Pyrimidine metabolism in Chloroherpeton thalassium ATCC 35110
Subsystem of KBase model GCF_000020525.1, a genome-scale metabolic model of Chloroherpeton thalassium ATCC 35110. It holds 32 reactions and 27 genes.
The model file names no subsystems; reactions are grouped by the subsystem or pathway that their identifiers have in BiGG, VMH, KEGG or MetaCyc, so a group may be only a fragment of its pathway.

reaction | equation | compartment | EC | gene rule | PMID
rxn00364_c0: ATP:CMP phosphotransferase | ATP + CMP + H+ <=> ADP + CDP | cytosol | 2.7.4.14, 2.7.4.25 | CTHA_RS00580 | -
rxn00409_c0: ATP:CDP phosphotransferase | ATP + CDP <=> ADP + CTP | cytosol | 2.7.4.6 | CTHA_RS07535 | -
rxn05235_c0: 2'-Deoxyuridine 5'-triphosphate:oxydized-thioredoxin 2'-oxidoreductase | CTP + trdrd => H2O + dCTP + trdox | cytosol | 1.17.4.2 | CTHA_RS03520 | -
rxn01673_c0: ATP:dCDP phosphotransferase | ATP + dCDP <=> ADP + dCTP | cytosol | 2.7.4.6 | CTHA_RS07535 | -
rxn05289_c0: NADPH:oxidized-thioredoxin oxidoreductase | NADPH + H+ + trdox <=> NADP + trdrd | cytosol | 1.6.4.5, 1.8.1.9 | CTHA_RS04960 and CTHA_RS10030 and CTHA_RS13175 and CTHA_RS06625 | -
rxn05236_c0: 2'-Deoxyuridine 5'-triphosphate:oxydized-thioredoxin 2'-oxidoreductase | UTP + trdrd => H2O + dUTP + trdox | cytosol | 1.17.4.2 | CTHA_RS03520 | -
rxn01678_c0: ATP:dUDP phosphotransferase | ATP + dUDP <=> ADP + dUTP | cytosol | 2.7.4.6 | CTHA_RS07535 | -
rxn01519_c0: dUTP nucleotidohydrolase | H2O + dUTP => PPi + 2 H+ + dUMP | cytosol | 3.6.1.19, 3.6.1.23 | CTHA_RS03685 | -
rxn01518_c0: ATP:deoxyuridine 5'-phosphotransferase | ATP + Deoxyuridine <=> ADP + H+ + dUMP | cytosol | 2.7.1.21 | CTHA_RS12045 | -
rxn01521_c0: 2'-Deoxyuridine 5'-monophosphate phosphohydrolase | H2O + dUMP => Phosphate + Deoxyuridine | cytosol | 3.1.3.5 | CTHA_RS05945 | -
rxn01799_c0: deoxyuridine:orthophosphate 2-deoxy-D-ribosyltransferase | Phosphate + Deoxyuridine <=> Uracil + deoxyribose-1-phosphate | cytosol | 2.4.2.1, 2.4.2.23, 2.4.2.3 | (CTHA_RS01315 and CTHA_RS03395) or CTHA_RS03135 | -
rxn00776_c0: uracil hydro-lyase (adding D-ribose 5-phosphate;pseudouridine-5'-phosphate-forming) | Uracil + ribose-5-phosphate => H2O + Pseudouridine 5'-phosphate | cytosol | 3.2.-.-, 4.2.1.70 | (CTHA_RS06465 and CTHA_RS02285) or (CTHA_RS05605 and CTHA_RS08485) | -
rxn00711_c0: UMP:diphosphate phospho-alpha-D-ribosyltransferase | Uracil + PRPP => PPi + H+ + UMP | cytosol | 2.4.2.9 | CTHA_RS12650 | -
rxn00119_c0: ATP:UMP phosphotransferase | ATP + H+ + UMP => ADP + UDP | cytosol | 2.7.4.14, 2.7.4.22, 2.7.4.4 | - | -
rxn01366_c0: Uridine:phosphate alpha-D-ribosyltransferase | Phosphate + Uridine <=> Uracil + Ribose 1-phosphate | cytosol | 2.4.2.2, 2.4.2.3 | CTHA_RS03135 | -
rxn01648_c0: Cytidine:orthophosphate alpha-D-ribosyltransferase | Phosphate + Cytidine <=> Cytosine + Ribose 1-phosphate | cytosol | 2.4.2.2 | CTHA_RS03135 | -
rxn04464_c0: 5,10-methylenetetrahydrofolate,NADPH:dUMP C-methyltransferase | 5-10-Methylenetetrahydrofolate + dUMP + FADH2 => FAD + H+ + Tetrahydrofolate + dTMP | cytosol | 2.1.1.148 | - | -
rxn01143_c0: ATP:thymidine 5'-phosphotransferase | ATP + Thymidine <=> ADP + H+ + dTMP | cytosol | 2.7.1.21 | CTHA_RS12045 | -
rxn01513_c0: ATP:dTMP phosphotransferase | ATP + H+ + dTMP <=> ADP + dTDP | cytosol | 2.7.4.12, 2.7.4.13, 2.7.4.9 | CTHA_RS12900 | -
rxn01512_c0: ATP:dTDP phosphotransferase | ATP + dTDP <=> ADP + TTP | cytosol | 2.7.4.6 | CTHA_RS07535 | -
rxn00410_c0: UTP:ammonia ligase(ADP-forming) | ATP + NH3 + UTP <=> ADP + Phosphate + CTP + 2 H+ | cytosol | 6.3.4.2 | CTHA_RS03960 | -
rxn01219_c0: ATP:dCMP phosphotransferase | ATP + H+ + dCMP <=> ADP + dCDP | cytosol | 2.7.4.14, 2.7.4.25 | CTHA_RS00580 | -
rxn01362_c0: Orotidine-5'-phosphate:diphosphate phospho-alpha-D-ribosyl-transferase | PRPP + Orotate => PPi + H+ + Orotidylic acid | cytosol | 2.4.2.10 | CTHA_RS05885 | -
rxn00710_c0: orotidine-5'-phosphate carboxy-lyase (UMP-forming) | H+ + Orotidylic acid => CO2 + UMP | cytosol | 4.1.1.23 | CTHA_RS02780 | -
rxn01465_c0: (S)-Dihydroorotate amidohydrolase | H2O + S-Dihydroorotate <=> H+ + N-Carbamoyl-L-aspartate | cytosol | 3.5.2.3 | CTHA_RS06810 | -
rxn00707_c0: ITP:cytidine 5'-phosphotransferase | ITP + Cytidine <=> CMP + H+ + IDP | cytosol | 2.7.1.48 | CTHA_RS00580 | -
rxn00414_c0: hydrogen-carbonate:L-glutamine amido-ligase (ADP-forming, carbamate-phosphorylating) | H2O + 2 ATP + L-Glutamine + H2CO3 => 2 ADP + Phosphate + L-Glutamate + 2 H+ + Carbamoylphosphate | cytosol | 6.3.5.5 | CTHA_RS05970 and CTHA_RS07810 | -
rxn01018_c0: Carbamoyl-phosphate:L-aspartate carbamoyltransferase | L-Aspartate + Carbamoylphosphate => Phosphate + H+ + N-Carbamoyl-L-aspartate | cytosol | 2.1.3.2 | CTHA_RS11360 | -
rxn01800_c0: Deoxycytidine aminohydrolase | H2O + H+ + Deoxycytidine => NH3 + Deoxyuridine | cytosol | 3.5.4.14, 3.5.4.5 | CTHA_RS12050 | -
rxn01368_c0: Cytidine aminohydrolase | H2O + H+ + Cytidine => NH3 + Uridine | cytosol | 3.5.4.5 | CTHA_RS12050 | -
rxn00117_c0: ATP:UDP phosphotransferase | ATP + UDP <=> ADP + UTP | cytosol | 2.7.4.6 | CTHA_RS07535 | -
rxn00412_c0: UTP:L-glutamine amido-ligase (ADP-forming) | H2O + ATP + L-Glutamine + UTP => ADP + Phosphate + L-Glutamate + CTP + 2 H+ | cytosol | 6.3.4.2 | CTHA_RS03960 | -